Pathway: D-Amino acid metabolism - Rhodopseudomonas palustris BisA53
KEGG pathway rpe00470
Organism: Rhodopseudomonas palustris BisA53 (Prokaryotes > Bacteria > Alphaproteobacteria > Rhodopseudomonas)
Derived from the reference map by orthology, which does not show that the pathway is active here.
Class: Metabolism > Metabolism of other amino acids

Reactions:
D-Ornithine <=> 5-Amino-2-oxopentanoic acid. D-Ornithine + 2-Oxo acid <=> 5-Amino-2-oxopentanoic acid + D-Amino acid (R02459, EC 2.6.1.21). Catalysed by D-alanine transaminase: RPE_2761.
D-Arginine <=> 5-Guanidino-2-oxopentanoate. D-Arginine + 2-Oxo acid <=> 5-Guanidino-2-oxopentanoate + D-Amino acid (R02924, EC 2.6.1.21). Catalysed by D-alanine transaminase: RPE_2761.
L-Alanine <=> D-Alanine (R00401, EC 5.1.1.1). Catalysed by alanine racemase: RPE_3334.
D-Alanine <=> Pyruvate. D-Alanine + 2-Oxoglutarate <=> Pyruvate + D-Glutamate (R01148, EC 2.6.1.21). Catalysed by D-alanine transaminase: RPE_2761.
D-Alanine => D-Alanyl-D-alanine. ATP + 2 D-Alanine <=> ADP + Orthophosphate + D-Alanyl-D-alanine (R01150, EC 6.3.2.4). Catalysed by D-alanine-D-alanine ligase: RPE_2113.
D-Alanine <=> Pyruvate. D-Amino acid + Pyruvate <=> 2-Oxo acid + D-Alanine (R01344, EC 2.6.1.21). Catalysed by D-alanine transaminase: RPE_2761.
D-Glutamine => D-Glutamate. D-Glutamine + H2O <=> D-Glutamate + Ammonia (R01579, EC 3.5.1.2). Catalysed by phosphoribosylformylglycinamidine synthase subunit PurQ / glutaminase: RPE_1610.
D-Glutamate => UDP-N-acetylmuramoyl-L-alanyl-D-glutamate. ATP + UDP-N-acetylmuramoyl-L-alanine + D-Glutamate <=> ADP + Orthophosphate + UDP-N-acetylmuramoyl-L-alanyl-D-glutamate (R02783, EC 6.3.2.9). Catalysed by UDP-N-acetylmuramoylalanine--D-glutamate ligase: RPE_2105.
N-Acetyl-D-glutamate <=> N-Acetyl-L-glutamate (R13097, EC 5.1.1.25). Catalysed by L-Ala-D/L-Glu epimerase / N-acetyl-D-glutamate racemase: RPE_1470.
L-Glutamate <=> D-Glutamate (R00260, EC 5.1.1.3). Catalysed by glutamate racemase: RPE_1635.
D-Phenylalanine <=> Phenylpyruvate. D-Phenylalanine + 2-Oxoglutarate <=> Phenylpyruvate + D-Glutamate (R01582, EC 2.6.1.21). Catalysed by D-alanine transaminase: RPE_2761.
D-Cysteine => Pyruvate. D-Cysteine + H2O <=> Hydrogen sulfide + Ammonia + Pyruvate (R01874, EC 4.4.1.15). Catalysed by D-cysteine desulfhydrase: RPE_2871.
LL-2,6-Diaminoheptanedioate <=> meso-2,6-Diaminoheptanedioate (R02735, EC 5.1.1.7). Catalysed by diaminopimelate epimerase: RPE_0321.
meso-2,6-Diaminoheptanedioate => L-Lysine. meso-2,6-Diaminoheptanedioate <=> L-Lysine + CO2 (R00451, EC 4.1.1.20). Catalysed by diaminopimelate decarboxylase: RPE_4840.
D-Lysine => 6-Amino-2-oxohexanoate. D-Lysine + 2-Oxo acid <=> 6-Amino-2-oxohexanoate + D-Amino acid (R02851, EC 2.6.1.21). Catalysed by D-alanine transaminase: RPE_2761.
